Microbial metabolism in diverse environments - Salmonella enterica subsp. enterica serovar Enteritidis EC20090135 (part 1 of 2)
KEGG pathway sena01120
Organism: Salmonella enterica subsp. enterica serovar Enteritidis EC20090135 (Prokaryotes > Bacteria > Enterobacteria > Salmonella)
Genes are placed on KEGG's reference pathway by orthology. The organism may not use every step.
Class: Pathway map

Pentose phosphate pathway (Pentose phosphate cycle) (module M00004, complete in this genome):
(1) beta-D-Glucose 6-phosphate <=> D-Glucono-1,5-lactone 6-phosphate. beta-D-Glucose 6-phosphate + NADP+ <=> D-Glucono-1,5-lactone 6-phosphate + NADPH + H+ (R02736, EC 1.1.1.363, 1.1.1.49). Catalysed by glucose-6-phosphate 1-dehydrogenase: AU38_05780. Alternatively: beta-D-Glucose 6-phosphate + NAD+ <=> D-Glucono-1,5-lactone 6-phosphate + NADH + H+ (R10907, EC 1.1.1.363). Catalysed by glucose-6-phosphate 1-dehydrogenase: AU38_05780.
(2) D-Glucono-1,5-lactone 6-phosphate <=> 6-Phospho-D-gluconate. D-Glucono-1,5-lactone 6-phosphate + H2O <=> 6-Phospho-D-gluconate (R02035, EC 3.1.1.31). Catalysed by 6-phosphogluconolactonase: AU38_03800.
(3) 6-Phospho-D-gluconate <=> D-Ribulose 5-phosphate. 6-Phospho-D-gluconate + NADP+ <=> D-Ribulose 5-phosphate + CO2 + NADPH + H+ (R01528, EC 1.1.1.44). Catalysed by 6-phosphogluconate dehydrogenase: AU38_10495. Alternatively: 6-Phospho-D-gluconate + NAD+ <=> D-Ribulose 5-phosphate + CO2 + NADH + H+ (R10221, EC 1.1.1.343). Catalysed by 6-phosphogluconate dehydrogenase: AU38_10495.
(4) D-Ribulose 5-phosphate <=> D-Xylulose 5-phosphate (R01529, EC 5.1.3.1). Catalysed by ribulose-phosphate 3-epimerase: AU38_16885, AU38_20005.
(5) From the product of step 3: D-Ribulose 5-phosphate <=> D-Ribose 5-phosphate. D-Ribose 5-phosphate <=> D-Ribulose 5-phosphate (R01056, EC 5.3.1.6). Catalysed by ribose 5-phosphate isomerase A: AU38_14770.
(6) D-Ribose 5-phosphate + D-Xylulose 5-phosphate <=> Sedoheptulose 7-phosphate + D-Glyceraldehyde 3-phosphate. Sedoheptulose 7-phosphate + D-Glyceraldehyde 3-phosphate <=> D-Ribose 5-phosphate + D-Xylulose 5-phosphate (R01641, EC 2.2.1.1). Catalysed by transketolase: AU38_11740, AU38_11745, AU38_12445, AU38_14835.
(7) Sedoheptulose 7-phosphate + D-Glyceraldehyde 3-phosphate <=> D-Erythrose 4-phosphate + D-Fructose 6-phosphate (R08575, EC 2.2.1.2). Catalysed by transaldolase: AU38_00025, AU38_12440.
(8) D-Erythrose 4-phosphate + D-Xylulose 5-phosphate <=> D-Fructose 6-phosphate + D-Glyceraldehyde 3-phosphate. D-Fructose 6-phosphate + D-Glyceraldehyde 3-phosphate <=> D-Erythrose 4-phosphate + D-Xylulose 5-phosphate (R01067, EC 2.2.1.1). Catalysed by transketolase: AU38_11740, AU38_11745, AU38_12445, AU38_14835.
(9) D-Fructose 6-phosphate <=> alpha-D-Glucose 6-phosphate. alpha-D-Glucose 6-phosphate <=> D-Fructose 6-phosphate (R13199, EC 5.3.1.9). Catalysed by glucose-6-phosphate isomerase: pgi (AU38_20635).
(10) alpha-D-Glucose 6-phosphate <=> beta-D-Glucose 6-phosphate (R02739, EC 5.1.3.15, 5.3.1.9). Catalysed by glucose-6-phosphate 1-epimerase: AU38_09135; glucose-6-phosphate isomerase: pgi.

Lysine degradation, bacteria, L-lysine => succinate (module M00956, complete in this genome):
(1) L-Lysine <=> Cadaverine. L-Lysine <=> Cadaverine + CO2 (R00462, EC 4.1.1.18). Catalysed by lysine decarboxylase: AU38_01195, AU38_12865.
(2) Cadaverine <=> 5-Aminopentanal. Cadaverine + 2-Oxoglutarate <=> 5-Aminopentanal + L-Glutamate (R12214, EC 2.6.1.82). Catalysed by putrescine aminotransferase: AU38_15575.
(3) 5-Aminopentanal <=> 5-Aminopentanoate. 5-Aminopentanal + NAD+ + H2O <=> 5-Aminopentanoate + NADH + H+ (R12215, EC 1.2.1.19). Catalysed by aminobutyraldehyde dehydrogenase: AU38_07530.
(4) 5-Aminopentanoate <=> 5-Oxopentanoate. 5-Aminopentanoate + 2-Oxoglutarate <=> 5-Oxopentanoate + L-Glutamate (R02274, EC 2.6.1.48). Catalysed by 4-aminobutyrate aminotransferase / (S)-3-amino-2-methylpropionate transaminase / 5-aminovalerate transaminase: AU38_13375.
(5) 5-Oxopentanoate <=> Glutarate. 5-Oxopentanoate + NAD+ + H2O <=> Glutarate + NADH + H+ (R02401, EC 1.2.1.20). Catalysed by succinate-semialdehyde dehydrogenase / glutarate-semialdehyde dehydrogenase: gabD (AU38_13370), AU38_22075.
(6) Glutarate + 2-Oxoglutarate <=> (S)-2-Hydroxyglutarate + Succinate. Glutarate + 2-Oxoglutarate + Oxygen <=> (S)-2-Hydroxyglutarate + Succinate + CO2 (R12216, EC 1.14.11.64). Catalysed by glutarate dioxygenase: AU38_13360.
(7) (S)-2-Hydroxyglutarate <=> 2-Oxoglutarate. (S)-2-Hydroxyglutarate + Quinone <=> 2-Oxoglutarate + Hydroquinone (R12217, EC 1.1.5.13). Catalysed by (S)-2-hydroxyglutarate dehydrogenase: AU38_13365.

Homoprotocatechuate degradation, homoprotocatechuate => 2-oxohept-3-enedioate (module M00533, complete in this genome):
(1) 3,4-Dihydroxyphenylacetate <=> 2-Hydroxy-5-carboxymethylmuconate semialdehyde. 3,4-Dihydroxyphenylacetate + Oxygen <=> 2-Hydroxy-5-carboxymethylmuconate semialdehyde (R03303, EC 1.13.11.15). Catalysed by 3,4-dihydroxyphenylacetate 2,3-dioxygenase: AU38_04990.
(2) 2-Hydroxy-5-carboxymethylmuconate semialdehyde <=> 5-Carboxymethyl-2-hydroxymuconate. 2-Hydroxy-5-carboxymethylmuconate semialdehyde + NAD+ + H2O <=> 5-Carboxymethyl-2-hydroxymuconate + NADH + H+ (R04418, EC 1.2.1.60). Catalysed by 5-carboxymethyl-2-hydroxymuconic-semialdehyde dehydrogenase: AU38_04985.
(3) 5-Carboxymethyl-2-hydroxymuconate <=> 5-Carboxy-2-oxohept-3-enedioate (R04379, EC 5.3.3.10). Catalysed by 5-carboxymethyl-2-hydroxymuconate isomerase: AU38_04995.
(4) 5-Carboxy-2-oxohept-3-enedioate <=> 2-Hydroxyhepta-2,4-dienedioate. 5-Carboxy-2-oxohept-3-enedioate <=> 2-Hydroxyhepta-2,4-dienedioate + CO2 (R04380, EC 4.1.1.68). Catalysed by 5-oxopent-3-ene-1,2,5-tricarboxylate decarboxylase / 2-hydroxyhepta-2,4-diene-1,7-dioate isomerase: AU38_04980.
(5) 2-Hydroxyhepta-2,4-dienedioate <=> 2-Oxohept-3-enedioate. 2-Oxohept-3-enedioate <=> 2-Hydroxyhepta-2,4-dienedioate (R04134, EC 5.3.3.-). Catalysed by 5-oxopent-3-ene-1,2,5-tricarboxylate decarboxylase / 2-hydroxyhepta-2,4-diene-1,7-dioate isomerase: AU38_04980.

Ascorbate degradation, ascorbate => D-xylulose-5P (module M00550, complete in this genome):
(1) Ascorbate <=> L-Ascorbate 6-phosphate. Protein N(pi)-phospho-L-histidine + Ascorbate <=> Protein histidine + L-Ascorbate 6-phosphate (R07671, EC 2.7.1.194). Catalysed by ascorbate PTS system EIIA or EIIAB component: AU38_11760, AU38_21450; ascorbate PTS system EIIB component: AU38_04310, AU38_11755, AU38_21445; ascorbate PTS system EIIC component: AU38_04305, AU38_11750, AU38_21440.
(2) L-Ascorbate 6-phosphate <=> 3-Dehydro-L-gulonate 6-phosphate. L-Ascorbate 6-phosphate + H2O <=> 3-Dehydro-L-gulonate 6-phosphate (R07677, EC 3.1.1.-). Catalysed by L-ascorbate 6-phosphate lactonase: AU38_21435.
(3) 3-Dehydro-L-gulonate 6-phosphate <=> L-Xylulose 5-phosphate. 3-Dehydro-L-gulonate 6-phosphate + H+ <=> L-Xylulose 5-phosphate + CO2 (R07125, EC 4.1.1.85). Catalysed by 3-dehydro-L-gulonate-6-phosphate decarboxylase: sgbH (AU38_17865), ulaD (AU38_21455).
(4) L-Xylulose 5-phosphate <=> L-Ribulose 5-phosphate. L-Ribulose 5-phosphate <=> L-Xylulose 5-phosphate (R03244, EC 5.1.3.22). Catalysed by L-ribulose-5-phosphate 3-epimerase: AU38_17870, AU38_21460.
(5) L-Ribulose 5-phosphate <=> D-Xylulose 5-phosphate (R05850, EC 5.1.3.4). Catalysed by L-ribulose-5-phosphate 4-epimerase: araD (AU38_00500), araD (AU38_17875), araD (AU38_21465).

Methylcitrate cycle (module M00982, complete in this genome):
(1) Oxaloacetate + Propanoyl-CoA <=> 2-Methylcitrate. 2-Methylcitrate + CoA <=> Propanoyl-CoA + Oxaloacetate + H2O (R00931, EC 2.3.3.5). Catalysed by 2-methylcitrate synthase: AU38_01780.
(2) 2-Methylcitrate <=> 2-Methyl-trans-aconitate. Reaction R11263. No gene is listed for this step.
(3) 2-Methyl-trans-aconitate <=> (Z)-But-2-ene-1,2,3-tricarboxylate. Reaction R11264. No gene is listed for this step.
- Alternative to steps 2-3: 2-Methylcitrate <=> (Z)-But-2-ene-1,2,3-tricarboxylate. 2-Methylcitrate <=> (Z)-But-2-ene-1,2,3-tricarboxylate + H2O (R04424, EC 4.2.1.79). Catalysed by 2-methylcitrate dehydratase: prpD (AU38_01785).
(4) (Z)-But-2-ene-1,2,3-tricarboxylate <=> (2S,3R)-3-Hydroxybutane-1,2,3-tricarboxylate. (2S,3R)-3-Hydroxybutane-1,2,3-tricarboxylate <=> (Z)-But-2-ene-1,2,3-tricarboxylate + H2O (R04425, EC 4.2.1.99). Catalysed by aconitate hydratase 2 / 2-methylisocitrate dehydratase: AU38_00805; aconitate hydratase A / 2-methylisocitrate dehydratase: AU38_06805.
(5) (2S,3R)-3-Hydroxybutane-1,2,3-tricarboxylate <=> Succinate. (2S,3R)-3-Hydroxybutane-1,2,3-tricarboxylate <=> Pyruvate + Succinate (R00409, EC 4.1.3.30). Catalysed by isocitrate/methylisocitrate lyase: AU38_20540; methylisocitrate lyase: prpB (AU38_01775).
(6) Succinate <=> Fumarate. Quinone + Succinate <=> Hydroquinone + Fumarate (R02164, EC 1.3.5.1). Catalysed by succinate dehydrogenase flavoprotein subunit: sdhA (AU38_03525); succinate dehydrogenase iron-sulfur subunit: sdhB (AU38_03530); succinate dehydrogenase cytochrome b subunit: sdhC (AU38_03515); succinate dehydrogenase membrane anchor subunit: sdhD (AU38_03520); succinate dehydrogenase flavoprotein subunit: AU38_21240; succinate dehydrogenase iron-sulfur subunit: AU38_21235; succinate dehydrogenase subunit C: AU38_21230; succinate dehydrogenase subunit D: AU38_21225.
(7) Fumarate <=> (S)-Malate. (S)-Malate <=> Fumarate + H2O (R01082, EC 4.2.1.2). Catalysed by fumarate hydratase D: AU38_08585; fumarate hydratase, class I: AU38_08180, AU38_21040; fumarate hydratase subunit alpha: AU38_03685; fumarate hydratase subunit beta: AU38_03680; fumarate hydratase, class II: fumC (AU38_08175).
(8) (S)-Malate <=> Oxaloacetate. (S)-Malate + NAD+ <=> Oxaloacetate + NADH + H+ (R00342, EC 1.1.1.37). Catalysed by malate dehydrogenase: AU38_16265.

Entner-Doudoroff pathway, glucose-6P => glyceraldehyde-3P + pyruvate (module M00008, complete in this genome):
(1) beta-D-Glucose 6-phosphate <=> D-Glucono-1,5-lactone 6-phosphate. Reaction R02736 (AU38_05780), as in step 1 of module M00004.
(2) D-Glucono-1,5-lactone 6-phosphate <=> 6-Phospho-D-gluconate. Reaction R02035 (AU38_03800), as in step 2 of module M00004.
(3) 6-Phospho-D-gluconate <=> 2-Dehydro-3-deoxy-6-phospho-D-gluconate. 6-Phospho-D-gluconate <=> 2-Dehydro-3-deoxy-6-phospho-D-gluconate + H2O (R02036, EC 4.2.1.12). Catalysed by phosphogluconate dehydratase: AU38_05785.
(4) 2-Dehydro-3-deoxy-6-phospho-D-gluconate <=> D-Glyceraldehyde 3-phosphate + Pyruvate (R05605, EC 4.1.2.14). Catalysed by 2-dehydro-3-deoxyphosphogluconate aldolase / (4S)-4-hydroxy-2-oxoglutarate aldolase: AU38_05790; 2-dehydro-3-deoxy-phosphogluconate aldolase: AU38_18325.

Assimilatory sulfate reduction, sulfate => H2S (module M00176, complete in this genome):
(1) Sulfate <=> Adenylyl sulfate. ATP + Sulfate <=> Diphosphate + Adenylyl sulfate (R00529, EC 2.7.7.4). Catalysed by sulfate adenylyltransferase subunit 1: cysN (AU38_14085); sulfate adenylyltransferase subunit 2: AU38_14090.
(2) Adenylyl sulfate <=> 3'-Phosphoadenylyl sulfate. ATP + Adenylyl sulfate <=> ADP + 3'-Phosphoadenylyl sulfate (R00509, EC 2.7.1.25). Catalysed by adenylylsulfate kinase: AU38_14080.
(3) 3'-Phosphoadenylyl sulfate <=> Sulfite. Thioredoxin + 3'-Phosphoadenylyl sulfate <=> Thioredoxin disulfide + Sulfite + Adenosine 3',5'-bisphosphate (R02021, EC 1.8.4.8). Catalysed by phosphoadenosine phosphosulfate reductase: AU38_14145.
(4) Sulfite <=> Hydrogen sulfide. Hydrogen sulfide + 3 NADP+ + 3 H2O <=> Sulfite + 3 NADPH + 3 H+ (R00858, EC 1.8.1.2). Catalysed by sulfite reductase (NADPH) flavoprotein alpha-component: cysJ (AU38_14155); sulfite reductase (NADPH) hemoprotein beta-component: AU38_14150; anaerobic sulfite reductase subunit C: AU38_12820; anaerobic sulfite reductase subunit A: AU38_12810; anaerobic sulfite reductase subunit B: AU38_12815.

Dissimilatory nitrate reduction, nitrate => ammonia (module M00530, complete in this genome):
(1) Nitrate => Nitrite. Nitrite + Acceptor + H2O <=> Nitrate + Reduced acceptor (R00798, EC 1.7.99.-). Catalysed by nitrate reductase / nitrite oxidoreductase, alpha subunit: narZ (AU38_06540), narZ (AU38_07630); nitrate reductase / nitrite oxidoreductase, beta subunit: narH (AU38_06545), narH (AU38_07625); nitrate reductase gamma subunit: narI (AU38_06555), narI (AU38_07615); nitrate reductase (cytochrome): AU38_11335; nitrate reductase (cytochrome), electron transfer subunit: napB (AU38_11320). Alternatively: Nitrate + Hydroquinone <=> Nitrite + Quinone + H2O (R09497, EC 1.7.5.1). Catalysed by nitrate reductase / nitrite oxidoreductase, alpha subunit: narZ; nitrate reductase / nitrite oxidoreductase, beta subunit: narH; nitrate reductase gamma subunit: narI. Alternatively: 2 Ferrocytochrome + Nitrate <=> 2 Ferricytochrome + Nitrite + H2O (R03071, EC 1.9.6.1). Catalysed by nitrate reductase (cytochrome): AU38_11335.
(2) Nitrite <=> Ammonia. Ammonia + 3 NAD+ + 2 H2O <=> Nitrite + 3 NADH + 3 H+ (R00787, EC 1.7.1.15). Catalysed by nitrite reductase (NADH) large subunit: AU38_16845; nitrite reductase (NADH) small subunit: nirD (AU38_16850). Alternatively: Ammonia + 2 H2O + 6 Ferricytochrome c <=> Nitrite + 6 Ferrocytochrome c + 6 H+ (R05712, EC 1.7.2.2). Catalysed by nitrite reductase (cytochrome c-552): nrfA (AU38_20910).

Phosphate acetyltransferase-acetate kinase pathway, acetyl-CoA => acetate (module M00579, complete in this genome):
(1) Acetyl-CoA <=> Acetyl phosphate. Acetyl-CoA + Orthophosphate <=> CoA + Acetyl phosphate (R00230, EC 2.3.1.8). Catalysed by phosphate acetyltransferase: AU38_11730.
(2) Acetyl phosphate <=> Acetate. ATP + Acetate <=> ADP + Acetyl phosphate (R00315, EC 2.7.2.1). Catalysed by acetate kinase: AU38_11725.

Reductive pentose phosphate cycle (Calvin cycle) (module M00165, partly present):
(1) CO2 + D-Ribulose 1,5-bisphosphate <=> 3-Phospho-D-glycerate. Reaction R00024. No gene is listed for this step.
(2) 3-Phospho-D-glycerate <=> 3-Phospho-D-glyceroyl phosphate. ATP + 3-Phospho-D-glycerate <=> ADP + 3-Phospho-D-glyceroyl phosphate (R01512, EC 2.7.2.3). Catalysed by phosphoglycerate kinase: AU38_14800.
(3) 3-Phospho-D-glyceroyl phosphate <=> D-Glyceraldehyde 3-phosphate. D-Glyceraldehyde 3-phosphate + Orthophosphate + NAD+ <=> 3-Phospho-D-glyceroyl phosphate + NADH + H+ (R01061, EC 1.2.1.12). Catalysed by glyceraldehyde 3-phosphate dehydrogenase (phosphorylating): AU38_09125.
(4) D-Glyceraldehyde 3-phosphate <=> Glycerone phosphate (R01015, EC 5.3.1.1). Catalysed by triosephosphate isomerase (TIM): AU38_20010.
(5) D-Glyceraldehyde 3-phosphate + Glycerone phosphate <=> D-Fructose 1,6-bisphosphate. D-Fructose 1,6-bisphosphate <=> Glycerone phosphate + D-Glyceraldehyde 3-phosphate (R01068, EC 4.1.2.13). Catalysed by fructose-bisphosphate aldolase, class II: AU38_14795; fructose-bisphosphate aldolase, class I: AU38_10785.
(6) D-Fructose 1,6-bisphosphate <=> D-Fructose 6-phosphate. D-Fructose 1,6-bisphosphate + H2O <=> D-Fructose 6-phosphate + Orthophosphate (R00762, EC 3.1.3.11). Catalysed by fructose-1,6-bisphosphatase II: AU38_20030; fructose-1,6-bisphosphatase I: AU38_21605.
(7) D-Fructose 6-phosphate + D-Glyceraldehyde 3-phosphate <=> D-Erythrose 4-phosphate + D-Xylulose 5-phosphate. Reaction R01067 (AU38_11740, AU38_11745, AU38_12445, AU38_14835), as in step 8 of module M00004.
(8) D-Erythrose 4-phosphate + Glycerone phosphate <=> Sedoheptulose 1,7-bisphosphate. Sedoheptulose 1,7-bisphosphate <=> Glycerone phosphate + D-Erythrose 4-phosphate (R01829, EC 4.1.2.13). Catalysed by fructose-bisphosphate aldolase, class II: AU38_14795; fructose-bisphosphate aldolase, class I: AU38_10785.
(9) From the product of step 7: D-Erythrose 4-phosphate + D-Fructose 6-phosphate <=> Sedoheptulose 7-phosphate + D-Glyceraldehyde 3-phosphate. Reaction R08575 (AU38_00025, AU38_12440), as in step 7 of module M00004.
(10) From the product of step 8: Sedoheptulose 1,7-bisphosphate <=> Sedoheptulose 7-phosphate. Reaction R01845. No gene is listed for this step.
(11) Sedoheptulose 7-phosphate + D-Glyceraldehyde 3-phosphate <=> D-Ribose 5-phosphate + D-Xylulose 5-phosphate. Reaction R01641 (AU38_11740, AU38_11745, AU38_12445, AU38_14835), as in step 6 of module M00004.
(12) D-Ribose 5-phosphate <=> D-Ribulose 5-phosphate. Reaction R01056 (AU38_14770), as in step 5 of module M00004.
(13) From the product of step 11: D-Xylulose 5-phosphate <=> D-Ribulose 5-phosphate. Reaction R01529 (AU38_16885, AU38_20005), as in step 4 of module M00004.
(14) D-Ribulose 5-phosphate <=> D-Ribulose 1,5-bisphosphate. ATP + D-Ribulose 5-phosphate <=> ADP + D-Ribulose 1,5-bisphosphate (R01523, EC 2.7.1.19). Catalysed by phosphoribulokinase: AU38_16795.

Reductive citrate cycle (Arnon-Buchanan cycle) (module M00173, partly present):
(1) Acetyl-CoA <=> Pyruvate. 2 Reduced ferredoxin + Acetyl-CoA + CO2 + 2 H+ <=> 2 Oxidized ferredoxin + Pyruvate + CoA (R01196, EC 1.2.7.1). Catalysed by pyruvate-ferredoxin/flavodoxin oxidoreductase: AU38_07235. Alternatively: Pyruvate + CoA + Oxidized flavodoxin <=> Acetyl-CoA + CO2 + Reduced flavodoxin (R10866, EC 1.2.8.1). Catalysed by pyruvate-ferredoxin/flavodoxin oxidoreductase: AU38_07235.
(2) Pyruvate <=> Phosphoenolpyruvate. ATP + Pyruvate + H2O <=> AMP + Phosphoenolpyruvate + Orthophosphate (R00199, EC 2.7.9.2). Catalysed by pyruvate, water dikinase: AU38_08775.
(3) Phosphoenolpyruvate <=> Oxaloacetate. Orthophosphate + Oxaloacetate <=> H2O + Phosphoenolpyruvate + CO2 (R00345, EC 4.1.1.31). Catalysed by phosphoenolpyruvate carboxylase: AU38_20230.
(4) Oxaloacetate <=> (S)-Malate. Reaction R00342 (AU38_16265), as in step 8 of module M00982.
(5) (S)-Malate <=> Fumarate. Reaction R01082 (AU38_08585, AU38_08180, AU38_21040, AU38_03685, AU38_03680, fumC), as in step 7 of module M00982.
(6) Fumarate <=> Succinate. Reaction R02164 (sdhA, sdhB, sdhC, sdhD, AU38_21240, AU38_21235, AU38_21230, AU38_21225), as in step 6 of module M00982.
(7) Succinate <=> Succinyl-CoA. ATP + Succinate + CoA <=> ADP + Orthophosphate + Succinyl-CoA (R00405, EC 6.2.1.5). Catalysed by succinyl-CoA synthetase alpha subunit: AU38_03550; succinyl-CoA synthetase beta subunit: sucC (AU38_03545).
(8) Succinyl-CoA <=> 2-Oxoglutarate. Reaction R01197. No gene is listed for this step.
(9) 2-Oxoglutarate <=> Isocitrate. Isocitrate + NADP+ <=> 2-Oxoglutarate + CO2 + NADPH + H+ (R00267, EC 1.1.1.42). Catalysed by isocitrate dehydrogenase: AU38_09380.
(10) Isocitrate <=> cis-Aconitate. Isocitrate <=> cis-Aconitate + H2O (R01900, EC 4.2.1.3). Catalysed by aconitate hydratase 2 / 2-methylisocitrate dehydratase: AU38_00805; aconitate hydratase A / 2-methylisocitrate dehydratase: AU38_06805.
(11) cis-Aconitate <=> Citrate. Citrate <=> cis-Aconitate + H2O (R01325, EC 4.2.1.3). Catalysed by aconitate hydratase 2 / 2-methylisocitrate dehydratase: AU38_00805; aconitate hydratase A / 2-methylisocitrate dehydratase: AU38_06805.
(12) Citrate <=> (3S)-Citryl-CoA. Reaction R01322. No gene is listed for this step.
(13) (3S)-Citryl-CoA <=> Oxaloacetate + Acetyl-CoA. Reaction R00354. No gene is listed for this step.

Dicarboxylate-hydroxybutyrate cycle (module M00374, partly present):
(1) Acetyl-CoA <=> Pyruvate. Reaction R01196 (AU38_07235), as in step 1 of module M00173.
(2) Pyruvate <=> Phosphoenolpyruvate. Reaction R00199 (AU38_08775), as in step 2 of module M00173.
(3) Phosphoenolpyruvate <=> Oxaloacetate. Reaction R00345 (AU38_20230), as in step 3 of module M00173.
(4) Oxaloacetate <=> (S)-Malate. Reaction R00342 (AU38_16265), as in step 8 of module M00982.
(5) (S)-Malate <=> Fumarate. Reaction R01082 (AU38_08585, AU38_08180, AU38_21040, AU38_03685, AU38_03680, fumC), as in step 7 of module M00982.
(6) Fumarate <=> Succinate. Reaction R02164 (sdhA, sdhB, sdhC, sdhD, AU38_21240, AU38_21235, AU38_21230, AU38_21225), as in step 6 of module M00982.
(7) Succinate <=> Succinyl-CoA. Reaction R00405 (AU38_03550, sucC), as in step 7 of module M00173.
(8) Succinyl-CoA <=> Succinate semialdehyde. Reaction R09280. No gene is listed for this step.
(9) Succinate semialdehyde <=> 4-Hydroxybutanoic acid. Reaction R09281. No gene is listed for this step.
(10) 4-Hydroxybutanoic acid <=> 4-Hydroxybutyryl-CoA. Reaction R09279. No gene is listed for this step.
(11) 4-Hydroxybutyryl-CoA <=> Crotonoyl-CoA. Reaction R10782. No gene is listed for this step.
(12) Crotonoyl-CoA <=> (S)-3-Hydroxybutanoyl-CoA. (S)-3-Hydroxybutanoyl-CoA <=> Crotonoyl-CoA + H2O (R03026, EC 4.2.1.17). Catalysed by 3-hydroxyacyl-CoA dehydrogenase / enoyl-CoA hydratase / 3-hydroxybutyryl-CoA epimerase: fadJ (AU38_11990); 3-hydroxyacyl-CoA dehydrogenase / enoyl-CoA hydratase / 3-hydroxybutyryl-CoA epimerase / enoyl-CoA isomerase: fadB (AU38_19525).
(13) (S)-3-Hydroxybutanoyl-CoA <=> Acetoacetyl-CoA. (S)-3-Hydroxybutanoyl-CoA + NAD+ <=> Acetoacetyl-CoA + NADH + H+ (R01975, EC 1.1.1.35). Catalysed by 3-hydroxyacyl-CoA dehydrogenase / enoyl-CoA hydratase / 3-hydroxybutyryl-CoA epimerase: fadJ; 3-hydroxyacyl-CoA dehydrogenase / enoyl-CoA hydratase / 3-hydroxybutyryl-CoA epimerase / enoyl-CoA isomerase: fadB.
(14) Acetoacetyl-CoA <=> Acetyl-CoA. 2 Acetyl-CoA <=> CoA + Acetoacetyl-CoA (R00238, EC 2.3.1.16, 2.3.1.9). Catalysed by acetyl-CoA C-acetyltransferase: AU38_14540; acetyl-CoA acyltransferase: fadI (AU38_11995), fadA (AU38_19520).

Galacturonate degradation, bacteria, galacturonate => pyruvate + glyceraldehyde-3P (module M00631, partly present):
(1) D-Galacturonate <=> D-Tagaturonate (R01983, EC 5.3.1.12). Catalysed by glucuronate isomerase: AU38_15155.
(2) D-Tagaturonate <=> D-Altronate. Reaction R02555. No gene is listed for this step.
(3) D-Altronate <=> 2-Dehydro-3-deoxy-D-gluconate. D-Altronate <=> 2-Dehydro-3-deoxy-D-gluconate + H2O (R01540, EC 4.2.1.7). Catalysed by altronate dehydratase small subunit: AU38_03165; altronate dehydratase large subunit: AU38_03170.
(4) 2-Dehydro-3-deoxy-D-gluconate <=> 2-Dehydro-3-deoxy-6-phospho-D-gluconate. ATP + 2-Dehydro-3-deoxy-D-gluconate <=> ADP + 2-Dehydro-3-deoxy-6-phospho-D-gluconate (R01541, EC 2.7.1.45). Catalysed by 2-dehydro-3-deoxygluconokinase: AU38_17525.
(5) 2-Dehydro-3-deoxy-6-phospho-D-gluconate <=> Pyruvate + D-Glyceraldehyde 3-phosphate. Reaction R05605 (AU38_05790, AU38_18325), as in step 4 of module M00008.

Further reactions:
- Acetyl-CoA <=> Malonyl-CoA. ATP + Acetyl-CoA + HCO3- <=> ADP + Orthophosphate + Malonyl-CoA (R00742, EC 6.4.1.2). Catalysed by acetyl-CoA carboxylase, biotin carboxylase subunit: AU38_16375; acetyl-CoA carboxylase carboxyl transferase subunit alpha: AU38_01185; acetyl-CoA carboxylase carboxyl transferase subunit beta: AU38_11880; acetyl-CoA carboxylase biotin carboxyl carrier protein: AU38_16370.
- 3-Hydroxypropionyl-CoA <=> Propenoyl-CoA. 3-Hydroxypropionyl-CoA <=> Propenoyl-CoA + H2O (R03045, EC 4.2.1.17). Catalysed by 3-hydroxyacyl-CoA dehydrogenase / enoyl-CoA hydratase / 3-hydroxybutyryl-CoA epimerase: fadJ; 3-hydroxyacyl-CoA dehydrogenase / enoyl-CoA hydratase / 3-hydroxybutyryl-CoA epimerase / enoyl-CoA isomerase: fadB.
- Propenoyl-CoA <=> Propanoyl-CoA. Propanoyl-CoA + NADP+ <=> Propenoyl-CoA + NADPH + H+ (R00919, EC 1.3.1.-). Catalysed by acrylyl-CoA reductase (NADPH): AU38_16355.
- 3-Methylfumaryl-CoA <=> (3S)-Citramalyl-CoA. 3-Methylfumaryl-CoA + H2O <=> (3S)-Citramalyl-CoA (R09282, EC 4.2.1.153). Catalysed by 3-methylfumaryl-CoA hydratase: AU38_04165.
- Acetaldehyde <=> Acetyl-CoA. Acetaldehyde + CoA + NAD+ <=> Acetyl-CoA + NADH + H+ (R00228, EC 1.2.1.10). Catalysed by aldehyde dehydrogenase: AU38_12395; acetaldehyde dehydrogenase / alcohol dehydrogenase: AU38_06620.
- Oxaloacetate + Acetyl-CoA <=> Citrate. Citrate + CoA <=> Acetyl-CoA + H2O + Oxaloacetate (R00351, EC 2.3.3.1, 2.3.3.5). Catalysed by citrate synthase: gltA (AU38_03510); 2-methylcitrate synthase: AU38_01780.
- Isocitrate <=> Oxalosuccinate. Isocitrate + NADP+ <=> Oxalosuccinate + NADPH + H+ (R01899, EC 1.1.1.42). Catalysed by isocitrate dehydrogenase: AU38_09380.
- Oxalosuccinate <=> 2-Oxoglutarate. Oxalosuccinate <=> 2-Oxoglutarate + CO2 (R00268, EC 1.1.1.42). Catalysed by isocitrate dehydrogenase: AU38_09380.
- 2-Oxoglutarate <=> L-Glutamate. L-Glutamate + NADP+ + H2O <=> 2-Oxoglutarate + Ammonia + NADPH + H+ (R00248, EC 1.4.1.13, 1.4.1.3, 1.4.1.4). Catalysed by glutamate dehydrogenase (NAD(P)+): AU38_06380; glutamate dehydrogenase (NADP+): AU38_09025; glutamate synthase (NADPH) large chain: gltB (AU38_16120); glutamate synthase (NADPH) small chain: AU38_16125.
- L-Lysine <=> D-Lysine (R00460, EC 5.1.1.10). Catalysed by amino-acid racemase: AU38_14520.
- 2-Oxoadipate <=> (R)-2-Hydroxyglutarate. 2-Oxoadipate + Oxygen <=> (R)-2-Hydroxyglutarate + CO2 (R13011, EC 1.13.11.93). Catalysed by 2-oxoadipate dioxygenase/decarboxylase: AU38_07380.
- (R)-2-Hydroxyglutarate <=> 2-Oxoglutarate (R13036, EC 1.1.-.-). Catalysed by (R)-2-hydroxyglutarate dehydrogenase: AU38_08700.
- Glycine <=> L-Serine. 5,10-Methylenetetrahydrofolate + Glycine + H2O <=> Tetrahydrofolate + L-Serine (R00945, EC 2.1.2.1). Catalysed by glycine hydroxymethyltransferase: AU38_12845, glyA (AU38_20140).
- Hydroxypyruvate <=> D-Glycerate. D-Glycerate + NAD+ <=> Hydroxypyruvate + NADH + H+ (R01388, EC 1.1.1.81). Catalysed by glyoxylate/hydroxypyruvate/2-ketogluconate reductase: AU38_17715; glyoxylate/hydroxypyruvate reductase: ghrA (AU38_09890).
- D-Glycerate <=> 2-Phospho-D-glycerate. D-Glycerate + ATP <=> 2-Phospho-D-glycerate + ADP (R08572, EC 2.7.1.165). Catalysed by glycerate 2-kinase: AU38_02580, AU38_12535, AU38_14240, AU38_15720.
- 2-Phospho-D-glycerate <=> Phosphoenolpyruvate. 2-Phospho-D-glycerate <=> Phosphoenolpyruvate + H2O (R00658, EC 4.2.1.11). Catalysed by enolase 1/2/3: eno (AU38_14175).
- 5-Carboxy-2-pentenoyl-CoA <=> (3S)-3-Hydroxyadipyl-CoA. 5-Carboxy-2-pentenoyl-CoA + H2O <=> (3S)-3-Hydroxyadipyl-CoA (R06942, EC 4.2.1.17). Catalysed by 3-hydroxyacyl-CoA dehydrogenase / enoyl-CoA hydratase / 3-hydroxybutyryl-CoA epimerase: fadJ; 3-hydroxyacyl-CoA dehydrogenase / enoyl-CoA hydratase / 3-hydroxybutyryl-CoA epimerase / enoyl-CoA isomerase: fadB.
- (3S)-3-Hydroxyadipyl-CoA <=> 3-Oxoadipyl-CoA. (3S)-3-Hydroxyadipyl-CoA + NAD+ <=> 3-Oxoadipyl-CoA + NADH + H+ (R06941, EC 1.1.1.35). Catalysed by 3-hydroxyacyl-CoA dehydrogenase / enoyl-CoA hydratase / 3-hydroxybutyryl-CoA epimerase: fadJ; 3-hydroxyacyl-CoA dehydrogenase / enoyl-CoA hydratase / 3-hydroxybutyryl-CoA epimerase / enoyl-CoA isomerase: fadB.
- 3-Oxoadipyl-CoA <=> Succinyl-CoA. Succinyl-CoA + Acetyl-CoA <=> CoA + 3-Oxoadipyl-CoA (R00829, EC 2.3.1.16). Catalysed by acetyl-CoA acyltransferase: fadI, fadA.
- Acetate <=> Acetyl-CoA. ATP + Acetate + CoA <=> AMP + Diphosphate + Acetyl-CoA (R00235, EC 6.2.1.1). Catalysed by acetyl-CoA synthetase: AU38_20905.
- CO2 <=> Formate. CO2 + Hydrogen <=> Formate (R12754, EC 1.17.98.5). Catalysed by formate dehydrogenase (hydrogenase) / hydrogen-dependent carbon dioxide reductase: AU38_20955, AU38_20960.
- 10-Formyltetrahydrofolate <=> 5,10-Methenyltetrahydrofolate. 5,10-Methenyltetrahydrofolate + H2O <=> 10-Formyltetrahydrofolate + H+ (R01655, EC 3.5.4.9). Catalysed by methylenetetrahydrofolate dehydrogenase (NADP+) / methenyltetrahydrofolate cyclohydrolase: AU38_02665.
- 5,10-Methenyltetrahydrofolate <=> 5,10-Methylenetetrahydrofolate. 5,10-Methylenetetrahydrofolate + NADP+ <=> 5,10-Methenyltetrahydrofolate + NADPH (R01220, EC 1.5.1.5). Catalysed by methylenetetrahydrofolate dehydrogenase (NADP+) / methenyltetrahydrofolate cyclohydrolase: AU38_02665.
- 5,10-Methylenetetrahydrofolate <=> 5-Methyltetrahydrofolate. 5-Methyltetrahydrofolate + NAD+ <=> 5,10-Methylenetetrahydrofolate + NADH + H+ (R07168, EC 1.5.1.54). Catalysed by methylenetetrahydrofolate reductase (NADH): metF (AU38_20165).
- (2R)-3-Sulfolactate <=> 3-Sulfopyruvate. (2R)-3-Sulfolactate + NAD+ <=> 3-Sulfopyruvate + NADH + H+ (R07136, EC 1.1.1.37). Catalysed by malate dehydrogenase: AU38_16265.
- D-Galactonate <=> 2-Dehydro-3-deoxy-D-galactonate. D-Galactonate <=> 2-Dehydro-3-deoxy-D-galactonate + H2O (R03033, EC 4.2.1.6). Catalysed by galactonate dehydratase: AU38_18610.
- L-Aspartate <=> 4-Phospho-L-aspartate. ATP + L-Aspartate <=> ADP + 4-Phospho-L-aspartate (R00480, EC 2.7.2.4). Catalysed by aspartate kinase: AU38_20630; bifunctional aspartokinase / homoserine dehydrogenase 1: thrA (AU38_22485); bifunctional aspartokinase / homoserine dehydrogenase 2: metL (AU38_20110).
- 4-Phospho-L-aspartate <=> L-Aspartate 4-semialdehyde. L-Aspartate 4-semialdehyde + Orthophosphate + NADP+ <=> 4-Phospho-L-aspartate + NADPH + H+ (R02291, EC 1.2.1.11). Catalysed by aspartate-semialdehyde dehydrogenase: AU38_17160.
- D-Fructose 6-phosphate <=> D-Fructose 1,6-bisphosphate. ATP + D-Fructose 6-phosphate <=> ADP + D-Fructose 1,6-bisphosphate (R00756, EC 2.7.1.11). Catalysed by 6-phosphofructokinase 1: AU38_19915; 6-phosphofructokinase 2: AU38_08890.
- Oxaloacetate <=> Phosphoenolpyruvate. ATP + Oxaloacetate <=> ADP + Phosphoenolpyruvate + CO2 (R00341, EC 4.1.1.49). Catalysed by phosphoenolpyruvate carboxykinase (ATP): AU38_16970.
- (S)-Malate <=> Pyruvate + CO2. (S)-Malate + NADP+ <=> Pyruvate + CO2 + NADPH + H+ (R00216, EC 1.1.1.40). Catalysed by malate dehydrogenase (oxaloacetate-decarboxylating)(NADP+): AU38_12435.
- Acetaldehyde <=> Acetate. Acetaldehyde + NADP+ + H2O <=> Acetate + NADPH + H+ (R00711, EC 1.2.1.-). Catalysed by aldehyde dehydrogenase: AU38_17890.
- Ethylene glycol <=> Glycolaldehyde. Ethylene glycol + NAD+ <=> Glycolaldehyde + NADH + H+ (R01781, EC 1.1.1.77). Catalysed by lactaldehyde reductase: AU38_14305.
- Glycolate <=> Glyoxylate. Glycolate + NADP+ <=> Glyoxylate + NADPH + H+ (R00465, EC 1.1.1.79). Catalysed by glyoxylate/hydroxypyruvate/2-ketogluconate reductase: AU38_17715; glyoxylate/hydroxypyruvate reductase: ghrA.
- (S)-Malate <=> Glyoxylate. (S)-Malate + CoA <=> Acetyl-CoA + H2O + Glyoxylate (R00472, EC 2.3.3.9). Catalysed by malate synthase: AU38_20535.
- Pyruvate <=> Phosphoenolpyruvate. ATP + Pyruvate <=> ADP + Phosphoenolpyruvate (R00200, EC 2.7.1.40). Catalysed by pyruvate kinase: AU38_05770, AU38_08635.
- Phosphonoacetaldehyde <=> Acetaldehyde. Phosphonoacetaldehyde + H2O <=> Acetaldehyde + Orthophosphate (R00747, EC 3.11.1.1). Catalysed by phosphonoacetaldehyde hydrolase: AU38_02115.
- Pyruvate <=> Acetyl-CoA. Pyruvate + CoA + NAD+ <=> Acetyl-CoA + CO2 + NADH + H+ (R00209, EC 1.2.1.104). Catalysed by pyruvate dehydrogenase E1 component: aceE (AU38_00770); dihydrolipoyl dehydrogenase: AU38_00780; pyruvate dehydrogenase E2 component (dihydrolipoyllysine-residue acetyltransferase): aceF (AU38_00775).
- Pyruvate <=> Acetyl-CoA. Acetyl-CoA + Formate <=> CoA + Pyruvate (R00212, EC 2.3.1.54). Catalysed by formate C-acetyltransferase: AU38_04550, AU38_15695.
- Pyruvate + Succinate semialdehyde <=> 2,4-Dihydroxyhept-2-enedioate. Succinate semialdehyde + Pyruvate <=> 2,4-Dihydroxyhept-2-enedioate (R01647, EC 4.1.2.52). Catalysed by 4-hydroxy-2-oxoheptanedioate aldolase: AU38_23360.
- Succinate semialdehyde <=> Succinate. Succinate semialdehyde + NAD+ + H2O <=> Succinate + NADH + H+ (R00713, EC 1.2.1.16, 1.2.1.24). Catalysed by succinate-semialdehyde dehydrogenase / glutarate-semialdehyde dehydrogenase: gabD, AU38_22075; succinate-semialdehyde dehydrogenase: AU38_07885.
- Succinate semialdehyde <=> Succinate. Succinate semialdehyde + NADP+ + H2O <=> Succinate + NADPH + H+ (R00714, EC 1.2.1.16, 1.2.1.79). Catalysed by succinate-semialdehyde dehydrogenase / glutarate-semialdehyde dehydrogenase: gabD, AU38_22075; succinate-semialdehyde dehydrogenase: AU38_07885.
- L-Glutamate <=> L-Glutamine. 2 L-Glutamate + NADP+ <=> L-Glutamine + 2-Oxoglutarate + NADPH + H+ (R00114, EC 1.4.1.13). Catalysed by glutamate synthase (NADPH) large chain: gltB; glutamate synthase (NADPH) small chain: AU38_16125.
- L-Glutamate <=> 2-Oxoglutarate. L-Glutamate + NAD+ + H2O <=> 2-Oxoglutarate + Ammonia + NADH + H+ (R00243, EC 1.4.1.3). Catalysed by glutamate dehydrogenase (NAD(P)+): AU38_06380.
